A KEGG organism pathway
Organism: Halomonas sp. A40-4 (Prokaryotes > Bacteria > other Gammaproteobacteria > Halomonas)
Genes are placed on KEGG's reference pathway by orthology. The organism may not use every step.
Only part of this genome's gene assignments is listed here.

## Reactions
* Sulfate => Adenylyl sulfate. ATP + Sulfate <=> Diphosphate + Adenylyl sulfate (R00529, EC 2.7.7.4). Catalysed by sulfate adenylyltransferase subunit 1: cysN (IT895_11485); sulfate adenylyltransferase subunit 2: cysD (IT895_11490).
* 3'-Phosphoadenylyl sulfate => Sulfite. Thioredoxin + 3'-Phosphoadenylyl sulfate <=> Thioredoxin disulfide + Sulfite + Adenosine 3',5'-bisphosphate (R02021, EC 1.8.4.8). Catalysed by phosphoadenosine phosphosulfate reductase: IT895_06640.

This pathway is Sulfur cycle - Halomonas sp. A40-4.
KEGG pathway hspe01320
Class: Pathway map
